A KEGG organism pathway
Organism: Vibrio parahaemolyticus O1:Kuk FDA_R31 (Prokaryotes > Bacteria > other Gammaproteobacteria > Vibrio)
The steps and any description are KEGG's general ones. This genome's genes are matched to them by orthology.

Reaction sequence 1
Step 1: 3-Phospho-D-glycerate => 3-Phosphonooxypyruvate. 3-Phospho-D-glycerate + NAD+ <=> 3-Phosphonooxypyruvate + NADH + H+ (R01513, EC 1.1.1.95). Catalysed by D-3-phosphoglycerate dehydrogenase / 2-oxoglutarate reductase: M634_15375.
Step 2: 3-Phosphonooxypyruvate => O-Phospho-L-serine. O-Phospho-L-serine + 2-Oxoglutarate <=> 3-Phosphonooxypyruvate + L-Glutamate (R04173, EC 2.6.1.52). Catalysed by phosphoserine aminotransferase: M634_08135.
Step 3: O-Phospho-L-serine => L-Serine. O-Phospho-L-serine + H2O <=> L-Serine + Orthophosphate (R00582, EC 3.1.3.3). Catalysed by phosphoserine phosphatase: M634_14530.

Reaction sequence 2 (genes listed for only part of it)
Step 1: Glycine => L-Serine. 5,10-Methylenetetrahydrofolate + Glycine + H2O <=> Tetrahydrofolate + L-Serine (R00945, EC 2.1.2.1). Catalysed by glycine hydroxymethyltransferase: glyA (M634_05485), M634_21985.
Step 2: L-Serine => Hydroxypyruvate. L-Serine + Glyoxylate <=> Hydroxypyruvate + Glycine (R00588, EC 2.6.1.45). Catalysed by alanine-glyoxylate transaminase / serine-glyoxylate transaminase / serine-pyruvate transaminase: M634_16105.
Step 3: Hydroxypyruvate => D-Glycerate. D-Glycerate + NAD+ <=> Hydroxypyruvate + NADH + H+ (R01388, EC 1.1.1.29). Catalysed by glycerate dehydrogenase: M634_15925.
Step 4: D-Glycerate => 2-Phospho-D-glycerate. Reaction R08572. No gene is listed for this step.
Step 5: 2-Phospho-D-glycerate <=> Phosphoenolpyruvate. 2-Phospho-D-glycerate <=> Phosphoenolpyruvate + H2O (R00658, EC 4.2.1.11). Catalysed by enolase 1/2/3: eno (M634_15235).
Step 6: Phosphoenolpyruvate => Oxaloacetate. Orthophosphate + Oxaloacetate <=> H2O + Phosphoenolpyruvate + CO2 (R00345, EC 4.1.1.31). Catalysed by phosphoenolpyruvate carboxylase: M634_00285.
Step 7: Oxaloacetate => (S)-Malate. (S)-Malate + NAD+ <=> Oxaloacetate + NADH + H+ (R00342, EC 1.1.1.37). Catalysed by malate dehydrogenase: M634_03605.
Step 8: (S)-Malate => L-Malyl-CoA. Reaction R01256. No gene is listed for this step.
Step 9: L-Malyl-CoA => Glyoxylate. Reaction R00473. No gene is listed for this step.
Step 10: Glyoxylate => Glycine. Reaction R00588 (M634_16105), as in step 2 of reaction sequence 2.

Reaction sequence 3 (genes listed for only part of it)
Step 1: Formaldehyde => Glycerone. Reaction R01440. No gene is listed for this step.
Step 2: Glycerone => Glycerone phosphate. Reaction R01011. No gene is listed for this step.
Step 3: Glycerone phosphate <=> D-Fructose 1,6-bisphosphate. D-Fructose 1,6-bisphosphate <=> Glycerone phosphate + D-Glyceraldehyde 3-phosphate (R01068, EC 4.1.2.13). Catalysed by fructose-bisphosphate aldolase, class II: M634_15410.
Step 4: D-Fructose 1,6-bisphosphate => D-Fructose 6-phosphate. D-Fructose 1,6-bisphosphate + H2O <=> D-Fructose 6-phosphate + Orthophosphate (R00762, EC 3.1.3.11). Catalysed by fructose-1,6-bisphosphatase II: M634_03220; fructose-1,6-bisphosphatase I: M634_03550.

Further reactions
* Acetate <=> Acetyl phosphate. ATP + Acetate <=> ADP + Acetyl phosphate (R00315, EC 2.7.2.1). Catalysed by acetate kinase: M634_12610, M634_23490.
* Acetyl phosphate <=> Acetyl-CoA. Acetyl-CoA + Orthophosphate <=> CoA + Acetyl phosphate (R00230, EC 2.3.1.8). Catalysed by phosphate acetyltransferase: M634_12615.
* Acetate <=> Acetyl-CoA. ATP + Acetate + CoA <=> AMP + Diphosphate + Acetyl-CoA (R00235, EC 6.2.1.1). Catalysed by acetyl-CoA synthetase: M634_00900.
* (2R)-3-Sulfolactate => 3-Sulfopyruvate. (2R)-3-Sulfolactate + NAD+ <=> 3-Sulfopyruvate + NADH + H+ (R07136, EC 1.1.1.37). Catalysed by malate dehydrogenase: M634_03605.
* D-Fructose 6-phosphate => D-Fructose 1,6-bisphosphate. ATP + D-Fructose 6-phosphate <=> ADP + D-Fructose 1,6-bisphosphate (R00756, EC 2.7.1.11). Catalysed by 6-phosphofructokinase 1: M634_00790.
* L-Serine => 5,10-Methylenetetrahydromethanopterin. L-Serine + 5,6,7,8-Tetrahydromethanopterin <=> 5,10-Methylenetetrahydromethanopterin + Glycine + H2O (R09099, EC 2.1.2.1). Catalysed by glycine hydroxymethyltransferase: glyA, M634_21985.
* 2-Phospho-D-glycerate <=> 3-Phospho-D-glycerate (R01518, EC 5.4.2.12). Catalysed by 2,3-bisphosphoglycerate-independent phosphoglycerate mutase: M634_00660.
* Formate => CO2. Formate + NAD+ <=> H+ + CO2 + NADH (R00519, EC 1.17.1.9). Catalysed by formate dehydrogenase major subunit: M634_09780, M634_24105; formate dehydrogenase iron-sulfur subunit: M634_09775; formate dehydrogenase subunit gamma: M634_09770.
* Pyruvate => Phosphoenolpyruvate. ATP + Pyruvate + H2O <=> AMP + Phosphoenolpyruvate + Orthophosphate (R00199, EC 2.7.9.2). Catalysed by pyruvate, water dikinase: M634_19995.
* S-(Hydroxymethyl)glutathione => S-Formylglutathione. S-(Hydroxymethyl)glutathione + NAD+ <=> S-Formylglutathione + NADH + H+ (R06983, EC 1.1.1.284). Catalysed by S-(hydroxymethyl)glutathione dehydrogenase / alcohol dehydrogenase: M634_18510.
* S-Formylglutathione => Formate. S-Formylglutathione + H2O <=> Formate + Glutathione (R00527, EC 3.1.2.12). Catalysed by S-formylglutathione hydrolase: M634_18505.
* Methylamine => N-Methyl-L-glutamate. Methylamine + L-Glutamate <=> Ammonia + N-Methyl-L-glutamate (R01586, EC 2.1.1.21). Catalysed by methylamine---glutamate N-methyltransferase subunit C: M634_21775.
* Trimethylamine N-oxide => Trimethylamine. Trimethylamine + 2 Ferricytochrome c + H2O <=> Trimethylamine N-oxide + 2 Ferrocytochrome c + 2 H+ (R02560, EC 1.7.2.3). Catalysed by trimethylamine-N-oxide reductase (cytochrome c): M634_07725; trimethylamine-N-oxide reductase (cytochrome c): M634_18700.

Other genes on the map
* M634_07720: cytochrome C nitrate reductase [K03532]
* M634_07150: molecular chaperone TorD [K03533]
* M634_18695: cytochrome C [K07821]

The pathway described above: Methane metabolism - Vibrio parahaemolyticus O1:Kuk FDA_R31
KEGG pathway vpf00680
Class: Metabolism > Energy metabolism

Methane is metabolized principally by methanotrophs and methanogens in the global carbon cycle. Methanotrophs consume methane as the only source of carbon, while methanogens produce methane as a metabolic byproduct. Methylotrophs, which are microorganisms that can obtain energy for growth by oxidizing one-carbon compounds, such as methanol and methane, are situated between methanotrophs and methanogens. Methanogens can obtain energy for growth by converting a limited number of substrates to methane under anaerobic conditions. Three types of methanogenic pathways are known: CO2 to methane, methanol to methane, and acetate to methane. Methanogens use 2-mercaptoethanesulfonate (CoM; coenzyme M) as the terminal methyl carrier in methanogenesis and have four enzymes for CoM biosynthesis. Coenzyme B-Coenzyme M heterodisulfide reductase (Hdr), requiring for the final reaction steps of methanogenic pathway, is divided into two types: cytoplasmic HdrABC in most methanogens and membrane-bound HdrED in Methanosarcina species. In methanotrophs and methyltrophs methane is oxidized to form formaldehyde, which is at the diverging point for further oxidation to CO2 for energy source and assimilation for biosynthesis. There are three pathways that convert formaldehyde to C2 or C3 compounds: serine pathway, ribulose monophosphate pathway, and xylulose monophosphate pathway. The first two pathways are found in prokaryotes and the third is found in yeast. As a special case of methylotrophs, various amines can be used as carbon sources in trimethylamine metabolism.

Modules complete in this genome
* Serine biosynthesis, glycerate-3P => serine (M00020)
